Vitamin B6 metabolism - Coxiella burnetii RSA 493
KEGG pathway cbu00750
Organism: Coxiella burnetii RSA 493 (Prokaryotes > Bacteria > other Gammaproteobacteria > Coxiella)
Projected from a reference pathway through KEGG orthologs, so not all of it need apply to this organism.
Class: Metabolism > Metabolism of cofactors and vitamins

## Pyridoxal phosphate biosynthesis, erythrose-4P => pyridoxal-P (module M00124, partly present)
Step 1: D-Erythrose 4-phosphate <=> 4-Phospho-D-erythronate. Reaction R01825. No gene is listed for this step.
Step 2: 4-Phospho-D-erythronate <=> 2-Oxo-3-hydroxy-4-phosphobutanoate. 4-Phospho-D-erythronate + NAD+ <=> 2-Oxo-3-hydroxy-4-phosphobutanoate + NADH + H+ (R04210, EC 1.1.1.290). Catalysed by erythronate-4-phosphate dehydrogenase: CBU_1812.
Step 3: 2-Oxo-3-hydroxy-4-phosphobutanoate <=> O-Phospho-4-hydroxy-L-threonine. O-Phospho-4-hydroxy-L-threonine + 2-Oxoglutarate <=> 2-Oxo-3-hydroxy-4-phosphobutanoate + L-Glutamate (R05085, EC 2.6.1.52). Catalysed by phosphoserine aminotransferase: serC (CBU_0525).
Step 4: O-Phospho-4-hydroxy-L-threonine => 2-Amino-3-oxo-4-phosphonooxybutyrate. O-Phospho-4-hydroxy-L-threonine + NAD+ <=> 2-Amino-3-oxo-4-phosphonooxybutyrate + NADH + H+ (R05681, EC 1.1.1.262). Catalysed by 4-hydroxythreonine-4-phosphate dehydrogenase: pdxA (CBU_1981).
Step 5: 2-Amino-3-oxo-4-phosphonooxybutyrate => 3-Amino-2-oxopropyl phosphate. 2-Amino-3-oxo-4-phosphonooxybutyrate <=> 3-Amino-2-oxopropyl phosphate + CO2 (R07406, EC 1.1.1.262). Catalysed by 4-hydroxythreonine-4-phosphate dehydrogenase: pdxA.
Step 6: 3-Amino-2-oxopropyl phosphate => Pyridoxine phosphate. 3-Amino-2-oxopropyl phosphate + 1-Deoxy-D-xylulose 5-phosphate <=> Pyridoxine phosphate + Orthophosphate + 2 H2O (R05838, EC 2.6.99.2). Catalysed by pyridoxine 5-phosphate synthase: pdxJ (CBU_1494).
Step 7: Pyridoxine phosphate => Pyridoxal phosphate. Pyridoxine phosphate + Oxygen <=> Hydrogen peroxide + Pyridoxal phosphate (R00278, EC 1.4.3.5). Catalysed by pyridoxamine 5'-phosphate oxidase: pdxH (CBU_0928).

## Further reactions
Pyridoxine <=> Pyridoxal. Pyridoxine + Oxygen <=> Pyridoxal + Hydrogen peroxide (R01711, EC 1.4.3.5). Catalysed by pyridoxamine 5'-phosphate oxidase: pdxH.
Pyridoxamine phosphate => Pyridoxal phosphate. Pyridoxamine phosphate + H2O + Oxygen <=> Pyridoxal phosphate + Ammonia + Hydrogen peroxide (R00277, EC 1.4.3.5). Catalysed by pyridoxamine 5'-phosphate oxidase: pdxH.
Pyridoxamine <=> Pyridoxal. Pyridoxamine + H2O + Oxygen <=> Pyridoxal + Ammonia + Hydrogen peroxide (R01710, EC 1.4.3.5). Catalysed by pyridoxamine 5'-phosphate oxidase: pdxH.
